Generated by homology with MetaCyc database (JunGeng/Microbiota-D3): TCA cycle IV (2-oxoglutarate decarboxylase)
Organism: Parabacteroides merdae ATCC 43184
5 reactions and 5 genes.

1. fumarase;fumarate hydratase;fumarase C;fumarase A;fumarase B (FUMHYDR-RXN), EC 4.2.1.2
   (S)-malate ⇌ fumarate + H2O  (system)
   Genes: DY317_RS08315

2. 2-oxoglutarate decarboxylase (RXN-7774), EC 4.1.1.71
   2-oxoglutarate + H+ → CO2 + succinate semialdehyde  (system)
   Genes: menD

3. malate dehydrogenase;malate dehydrogenase (NAD-linked);malate dehydrogenase (NAD) (MALATE-DEH-RXN), EC 1.1.1.37
   (S)-malate + NAD+ ⇌ NADH + oxaloacetate + H+  (system)
   Genes: mdh

4. citrate synthase (CITSYN-RXN), EC 2.3.3.16, 2.3.3.1
   acetyl-CoA + oxaloacetate + H2O → citrate + CoA + H+  (system)
   Genes: DY317_RS01750

5. citrate hydro-lyase;citrate dehydratase;citrate hydro-lyase (cis-aconitate-forming);aconitase;aconitate hydratase;Cytoplasmic aconitate hydratase (ACONITATEDEHYDR-RXN)
   citrate ⇌ cis-aconitate + H2O  (system)
   Genes: DY317_RS01760

Genes: DY317_RS08315, DY317_RS01750, DY317_RS01760, menD, mdh